Pantothenate and CoA biosynthesis in an organism or community that the file does not name
Subsystem of 1496.897.PATRIC.KEGGprot.bhi (csbl/cdifficile_diet_interactions), a genome-scale metabolic model of an organism or community that the file does not name. It holds 13 reactions and 13 genes.
The model file names no subsystems; reactions are grouped by the subsystem or pathway that their identifiers have in BiGG, VMH, KEGG or MetaCyc, so a group may be only a fragment of its pathway.
The model names genes by KEGG entries, such as cdf:CD630_15660. These are probably homologs, not this organism's own genes.

1. Acetolactate Synthase (rxn33164_c), EC 2.2.1.6
   2 Pyruvate + H+ -> ALCTT + CO2  (cytosol)
   Genes: cdf:CD630_15660

2. 2,3-Dihydroxy-3-Methylbutanoate:Nadp+ Oxidoreductase (Isomerizing) (rxn33637_c), EC 1.1.1.86
   NADPH + H+ + ALCTT <-> NADP + 2,3-Dihydroxy-isovalerate  (cytosol)
   Genes: cdf:CD630_15650

3. 2,3-Dihydroxy-3-methylbutanoate hydro-lyase (rxn32553_c), EC 4.2.1.9
   2,3-Dihydroxy-isovalerate -> H2O + 3-Methyl-2-oxobutanoate  (cytosol)
   Genes: cdf:CD630_20140

4. 3-CH3-2-OXOBUTANOATE-OH-CH3-XFER-RXN (rxn30578_c), EC 2.1.2.11
   H2O + 3-Methyl-2-oxobutanoate + 5-10-Methylenetetrahydrofolate <-> Tetrahydrofolate + 2-Dehydropantoate  (cytosol)
   Genes: cdf:CD630_15130

5. (R)-Pantoate:NADP+ 2-oxidoreductase (rxn37906_c), EC 1.1.1.169
   Pantoate + NADP <-> 2-Dehydropantoate + NADPH + H+  (cytosol)
   Genes: cdf:CD630_01880

6. CoA:apo-[acyl-carrier-protein] pantetheinephosphotransferase (rxn06023_c), EC 2.7.8.-, 2.7.8.7
   apo-ACP + CoA <-> Adenosine 3-5-bisphosphate + ACP  (cytosol)
   Genes: cdf:CD630_34660 or ahg:AHOG_18560

7. ATP:pantothenate 4'-phosphotransferase (rxn02128_c), EC 2.7.1.33, 2.7.1.34
   Pantetheine + ATP <-> Phosphopantetheine + ADP + H+  (cytosol)
   Genes: cdc:CD196_3346

8. Pantetheine-Phosphate Adenylyltransferase (rxn32643_c), EC 2.7.7.3
   ATP + Phosphopantetheine -> PPi + Dephospho-CoA  (cytosol)
   Genes: cdf:CD630_25580

9. Dephospho-Coa Kinase (rxn33067_c), EC 2.7.1.24
   Dephospho-CoA + ATP -> ADP + CoA + H+  (cytosol)
   Genes: cdf:CD630_11290 or svi:Svir_25920

10. ATP:pantothenate 4'-phosphotransferase (rxn12510_c), EC 2.7.1.33
   ATP + PAN <-> ADP + H+ + 4-phosphopantothenate  (cytosol)
   Genes: cdc:CD196_3346

11. (R)-4'-Phosphopantothenate:L-Cysteine Ligase (rxn09177_c), EC 6.3.2.5
   4-phosphopantothenate + CTP + L-Cysteine -> PPi + CMP + 2 H+ + (R)-4'-Phosphopantothenoyl-L-cysteine  (cytosol)
   Genes: gac:GACE_1883 or cdf:CD630_25870

12. N-[(R)-4'-Phosphopantothenoyl]-L-cysteine carboxy-lyase (rxn02341_c), EC 4.1.1.36
   (R)-4'-Phosphopantothenoyl-L-cysteine + H+ -> Phosphopantetheine + CO2  (cytosol)
   Genes: gac:GACE_1883 or cdf:CD630_25870

13. ATP:pantothenate 4'-phosphotransferase (rxn03047_c), EC 2.7.1.33
   N-Pantothenoylcysteine + ATP <-> ADP + H+ + (R)-4'-Phosphopantothenoyl-L-cysteine  (cytosol)
   Genes: cdc:CD196_3346

Genes: cdf:CD630_15660, cdf:CD630_34660, ahg:AHOG_18560, cdf:CD630_01880, cdf:CD630_11290, svi:Svir_25920, gac:GACE_1883, cdf:CD630_25870, cdf:CD630_25580, cdc:CD196_3346, cdf:CD630_20140, cdf:CD630_15130, cdf:CD630_15650